One subsystem of Path2Models BMID000000140666, a genome-scale metabolic model of Kribbella flavida (strain DSM 17836 / JCM 10339 / NBRC 14399): 30 reactions and 63 genes.
The model assigns no subsystems; reactions are grouped by the KEGG pathway of their KEGG reaction, so a group may be only a fragment of its pathway. Arrows are two-way because the pipeline did not curate directions.

- D-fructofuranose 1,6-bisphosphate(4-) ⇌ D-glyceraldehyde 3-phosphate + glycerone phosphate in the intracellular. D-fructose-1,6-bisphosphate D-glyceraldehyde-3-phosphate-lyase (glycerone-phosphate-forming) (EC 4.1.2.13), encoded by Kfla_5876 or Kfla_6718 or MetaCyc_GI0F_6781_MONOMER.
- pyruvate + D-glyceraldehyde 3-phosphate ⇌ 2-dehydro-3-deoxy-6-phosphonato-D-gluconate(3-) in the intracellular. 2-dehydro-3-deoxy-D-gluconate-6-phosphate D-glyceraldehyde-3-phosphate-lyase (EC 4.1.2.-, 4.1.2.14), encoded by Kfla_1967 or Kfla_4966 or Kfla_6165 or MetaCyc_GI0F_1985_MONOMER or MetaCyc_GI0F_5009_MONOMER or MetaCyc_GI0F_6218_MONOMER.
- H(+) + 2-dehydro-3-deoxy-6-phosphonato-D-gluconate(3-) + ADP ⇌ ATP + 2-dehydro-3-deoxy-D-gluconate in the intracellular. ATP:2-dehydro-3-deoxy-D-gluconate 6-phosphotransferase (EC 2.7.1.45), encoded by Kfla_1966 or Kfla_6162 or MetaCyc_GI0F_1984_MONOMER.
- H2O + 2-dehydro-3-deoxy-6-phosphonato-D-gluconate(3-) ⇌ 6-phosphonatooxy-D-gluconate in the intracellular. 6-Phospho-D-gluconate hydro-lyase(2-dehydro-3-deoxy-6-phospho-D-gluconate-forming) (EC 4.2.1.12), no gene assigned.
- CO(2) + D-ribulose 5-phosphate(2-) + NADPH ⇌ 6-phosphonatooxy-D-gluconate + NADP(+) in the intracellular. 6-phospho-D-gluconate:NADP+ 2-oxidoreductase (decarboxylating) (EC 1.1.1.-, 1.1.1.44), encoded by Kfla_0003 or Kfla_1879 or MetaCyc_GI0F_1260_MONOMER or MetaCyc_GI0F_1612_MONOMER or MetaCyc_GI0F_1897_MONOMER or MetaCyc_GI0F_3629_MONOMER or MetaCyc_GI0F_3879_MONOMER or MetaCyc_GI0F_3972_MONOMER or MetaCyc_GI0F_6159_MONOMER or MetaCyc_GI0F_6404_MONOMER or MetaCyc_GI0F_6749_MONOMER or MetaCyc_GI0F_3_MONOMER.
- H2O + 6-O-phosphono-D-glucono-1,5-lactone ⇌ H(+) + 6-phosphonatooxy-D-gluconate in the intracellular. 6-Phospho-D-glucono-1,5-lactone lactonohydrolase (EC 3.1.1.31), encoded by Kfla_3267 or Kfla_6217 or MetaCyc_GI0F_3297_MONOMER or MetaCyc_GI0F_6274_MONOMER.
- H(+) + 6-phosphonatooxy-D-gluconate + ADP ⇌ ATP + D-gluconate in the intracellular. ATP:D-Gluconate 6-phosphotransferase (EC 2.7.1.12), encoded by Kfla_1214.
- H2O + D-glucono-1,5-lactone ⇌ H(+) + D-gluconate in the intracellular. D-Glucono-1,5-lactone lactonohydrolase (EC 3.1.1.17), encoded by Kfla_1402 or MetaCyc_GI0F_1417_MONOMER.
- H(+) + 2-dehydro-D-gluconate + NADPH ⇌ D-gluconate + NADP(+) in the intracellular. D-gluconate:NADP+ 2-oxidoreductase (EC 1.1.1.215), no gene assigned.
- H(+) + 6-O-phosphono-D-glucono-1,5-lactone + NADPH ⇌ NADP(+) + beta-D-glucose 6-phosphate(2-) in the intracellular. D-glucose-6-phosphate:NADP+ 1-oxidoreductase (EC 1.1.1.49), encoded by Kfla_3269 or Kfla_5077 or MetaCyc_GI0F_3299_MONOMER or MetaCyc_GI0F_5121_MONOMER.
- alpha-D-glucose 6-phosphate(2-) ⇌ beta-D-glucose 6-phosphate(2-) in the intracellular. alpha-D-Glucose 6-phosphate ketol-isomerase (EC 5.1.3.15, 5.3.1.9), encoded by Kfla_3270.
- H2O + NADP(+) + D-glyceraldehyde 3-phosphate ⇌ 2 H(+) + 3-phospho-D-glycerate + NADPH in the intracellular. D-glyceraldehyde 3-phosphate:NADP+ oxidoreductase (EC 1.2.1.9), encoded by Kfla_2116.
- D-glyceraldehyde 3-phosphate + acetaldehyde ⇌ 2-deoxy-D-ribofuranose 5-phosphate(2-) in the intracellular. 2-deoxy-D-ribose-5-phosphate acetaldehyde-lyase (D-glyceraldehyde-3-phosphate-forming) (EC 4.1.2.4), encoded by Kfla_1386 or MetaCyc_GI0F_671_MONOMER or MetaCyc_GI0F_1401_MONOMER.
- H(+) + 2-deoxy-D-ribofuranose 5-phosphate(2-) + ADP ⇌ ATP + Deoxyribose in the intracellular. R02750 (EC 2.7.1.15), encoded by Kfla_1989 or Kfla_4566 or Kfla_5517.
- 2-deoxy-alpha-D-ribose 1-phosphate(2-) ⇌ 2-deoxy-D-ribofuranose 5-phosphate(2-) in the intracellular. 2-deoxy-D-ribose 1-phosphate 1,5-phosphomutase (EC 5.4.2.7), encoded by MetaCyc_GI0F_1407_MONOMER.
- sedoheptulose 7-phosphate(2-) + D-glyceraldehyde 3-phosphate ⇌ D-xylulose 5-phosphate(2-) + D-ribose 5-phosphate in the intracellular. Sedoheptulose-7-phosphate:D-glyceraldehyde-3-phosphate glycolaldehyde transferase (EC 2.2.1.1), encoded by Kfla_3272 or MetaCyc_GI0F_3302_MONOMER.
- H(+) + AMP + 5-phosphoribosyl diphosphate ⇌ ATP + D-ribose 5-phosphate in the intracellular. ATP:D-ribose-5-phosphate diphosphotransferase (EC 2.7.6.1), encoded by Kfla_2836 or Kfla_5707 or MetaCyc_GI0F_2864_MONOMER or MetaCyc_GI0F_5757_MONOMER.
- H(+) + ADP + D-ribose 5-phosphate ⇌ ATP + beta-D-ribose in the intracellular. ATP:D-ribose 5-phosphotransferase (EC 2.7.1.15), encoded by Kfla_1989 or Kfla_4566 or Kfla_5517.
- D-ribulose 5-phosphate(2-) ⇌ D-ribose 5-phosphate in the intracellular. D-ribose-5-phosphate aldose-ketose-isomerase (EC 5.3.1.20, 5.3.1.6), encoded by Kfla_2251 or MetaCyc_GI0F_2272_MONOMER.
- alpha-D-ribose 1-phosphate(2-) ⇌ D-ribose 5-phosphate in the intracellular. D-Ribose 1,5-phosphomutase (EC 5.4.2.2, 5.4.2.7), encoded by Kfla_4582.
- D-xylulose 5-phosphate(2-) ⇌ D-ribulose 5-phosphate(2-) in the intracellular. D-Ribulose-5-phosphate 3-epimerase (EC 5.1.3.1), encoded by Kfla_5147 or MetaCyc_GI0F_5191_MONOMER.
- D-xylulose 5-phosphate(2-) + D-erythrose 4-phosphate(2-) ⇌ D-glyceraldehyde 3-phosphate + beta-D-fructofuranose 6-phosphate(2-) in the intracellular. D-Fructose 6-phosphate:D-glyceraldehyde-3-phosphate glycolaldehyde transferase (EC 2.2.1.1), encoded by Kfla_3272 or MetaCyc_GI0F_3302_MONOMER.
- D-erythrose 4-phosphate(2-) + beta-D-fructofuranose 6-phosphate(2-) ⇌ sedoheptulose 7-phosphate(2-) + D-glyceraldehyde 3-phosphate in the intracellular. sedoheptulose-7-phosphate:D-glyceraldehyde-3-phosphate glyceronetransferase (EC 2.2.1.2), encoded by Kfla_3271 or MetaCyc_GI0F_3301_MONOMER.
- H2O + acetyl phosphate(2-) + D-glyceraldehyde 3-phosphate ⇌ D-xylulose 5-phosphate(2-) + phosphate in the intracellular. D-Xylulose 5-phosphate D-glyceraldehyde-3-phosphate-lyase (adding phosphate; acetyl-phosphate-forming) (EC 4.1.2.22, 4.1.2.9), encoded by Kfla_0909 or MetaCyc_GI0F_923_MONOMER.
- H2O + D-fructofuranose 1,6-bisphosphate(4-) ⇌ beta-D-fructofuranose 6-phosphate(2-) + phosphate in the intracellular. D-Fructose-1,6-bisphosphate 1-phosphohydrolase (EC 3.1.3.11), encoded by Kfla_5587 or MetaCyc_GI0F_5636_MONOMER.
- beta-D-fructofuranose 6-phosphate(2-) ⇌ alpha-D-glucose 6-phosphate(2-) in the intracellular. alpha-D-Glucose 6-phosphate ketol-isomerase (EC 5.3.1.9), encoded by Kfla_3270.
- H(+) + D-fructofuranose 1,6-bisphosphate(4-) + ADP ⇌ ATP + beta-D-fructofuranose 6-phosphate(2-) in the intracellular. ATP:D-fructose-6-phosphate 1-phosphotransferase (EC 2.7.1.11), encoded by Kfla_5587 or MetaCyc_GI0F_6943_MONOMER.
- H(+) + AMP + D-fructofuranose 1,6-bisphosphate(4-) ⇌ ADP + beta-D-fructofuranose 6-phosphate(2-) in the intracellular. ADP:D-fructose-6-phosphate 1-phosphotransferase (EC 2.7.1.146), encoded by Kfla_5587.
- H(+) + 2-phospho-D-glycerate + ADP ⇌ D-glycerate + ATP in the intracellular. ATP:(R)-glycerate 2-phosphotransferase (EC 2.7.1.165, 2.7.1.31), encoded by MetaCyc_GI0F_2795_MONOMER.
- H(+) + reduced ferredoxin + D-glycerate ⇌ oxidized ferredoxin + H2O + D-glyceraldehyde in the intracellular. glyceraldehyde ferredoxin oxidoreductase (EC 1.2.7.5), encoded by Kfla_2116.

Genes: Kfla_5876, Kfla_6718, MetaCyc_GI0F_6781_MONOMER, Kfla_5587, MetaCyc_GI0F_5636_MONOMER, Kfla_3270, Kfla_1967, Kfla_4966, Kfla_6165, MetaCyc_GI0F_1985_MONOMER, MetaCyc_GI0F_5009_MONOMER, MetaCyc_GI0F_6218_MONOMER, Kfla_1989, Kfla_4566, Kfla_5517, Kfla_1386, MetaCyc_GI0F_671_MONOMER, MetaCyc_GI0F_1401_MONOMER, Kfla_2836, Kfla_5707, MetaCyc_GI0F_2864_MONOMER, MetaCyc_GI0F_5757_MONOMER, Kfla_3272, MetaCyc_GI0F_3302_MONOMER, Kfla_2251, MetaCyc_GI0F_2272_MONOMER, Kfla_5147, MetaCyc_GI0F_5191_MONOMER, Kfla_0003, Kfla_1879, MetaCyc_GI0F_1260_MONOMER, MetaCyc_GI0F_1612_MONOMER, MetaCyc_GI0F_1897_MONOMER, MetaCyc_GI0F_3629_MONOMER, MetaCyc_GI0F_3879_MONOMER, MetaCyc_GI0F_3972_MONOMER, MetaCyc_GI0F_6159_MONOMER, MetaCyc_GI0F_6404_MONOMER, MetaCyc_GI0F_6749_MONOMER, MetaCyc_GI0F_3_MONOMER, Kfla_3267, Kfla_6217, MetaCyc_GI0F_3297_MONOMER, MetaCyc_GI0F_6274_MONOMER, Kfla_3269, Kfla_5077, MetaCyc_GI0F_3299_MONOMER, MetaCyc_GI0F_5121_MONOMER, Kfla_1966, Kfla_6162, MetaCyc_GI0F_1984_MONOMER, Kfla_1214, Kfla_1402, MetaCyc_GI0F_1417_MONOMER, Kfla_3271, MetaCyc_GI0F_3301_MONOMER, Kfla_4582, Kfla_2116, Kfla_0909, MetaCyc_GI0F_923_MONOMER, MetaCyc_GI0F_6943_MONOMER, MetaCyc_GI0F_2795_MONOMER, MetaCyc_GI0F_1407_MONOMER

Subsystem: Pentose phosphate pathway